MGYG000308428.gff (ParkinsonLab/ChickenGIT_modeling): UTP and CTP de novo biosynthesis
Organism: an organism or community that the file does not name
3 reactions and 1 gene.

reaction | equation | compartment | EC | gene rule | PMID
rxn00119_c0: ATP:UMP phosphotransferase | H+ + ATP + UMP ⇌ ADP + UDP | cytosol | 2.7.4.22, 2.7.4.14, 2.7.4.5 | MGYG000308428_58_4007_4711 | -
rxn00364_c0: ATP:CMP phosphotransferase | H+ + ATP + CMP → ADP + CDP | cytosol | 2.7.4.22, 2.7.4.14, 2.7.4.5 | MGYG000308428_58_4007_4711 | -
rxn01219_c0: ATP:dCMP phosphotransferase | H+ + ATP + dCMP ⇌ ADP + dCDP | cytosol | 2.7.4.22, 2.7.4.14, 2.7.4.5 | MGYG000308428_58_4007_4711 | -